Terpenoid backbone biosynthesis in Corynebacterium aurimucosum ATCC 700975
Subsystem of KBase model GCF_000022905.1, a genome-scale metabolic model of Corynebacterium aurimucosum ATCC 700975. It holds 13 reactions and 8 genes.
The model file names no subsystems; reactions are grouped by the subsystem or pathway that their identifiers have in BiGG, VMH, KEGG or MetaCyc, so a group may be only a fragment of its pathway.

- NADPH + H+ + 1-Hydroxy-2-methyl-2-butenyl 4-diphosphate → H2O + NADP + DMAPP in the cytosol. dimethyallyl diphosphate:NADP+ oxidoreductase (EC 1.17.1.2), encoded by CAURI_RS04980.
- Isopentenyldiphosphate ⇌ DMAPP in the cytosol. Isopentenyl-diphosphate delta3-delta2-isomerase (EC 5.3.3.2), encoded by idi.
- Isopentenyldiphosphate + DMAPP → PPi + H+ + Geranyldiphosphate in the cytosol. Dimethylallyl-diphosphate:isopentenyl-diphosphate (EC 2.5.1.1), encoded by CAURI_RS08770.
- Isopentenyldiphosphate + Geranyldiphosphate → PPi + H+ + Farnesyldiphosphate in the cytosol. Geranyl-diphosphate:isopentenyl-diphosphate geranyltrans-transferase (EC 2.5.1.10), encoded by CAURI_RS01910 or CAURI_RS08770.
- Isopentenyldiphosphate + Farnesyldiphosphate → PPi + H+ + Geranylgeranyl diphosphate in the cytosol. trans,trans-Farnesyl-diphosphate:isopentenyl-diphosphate farnesyltranstransferase (EC 2.5.1.29), encoded by CAURI_RS01910 or CAURI_RS08770.
- 8 Isopentenyldiphosphate + Farnesyldiphosphate → 8 PPi + 8 H+ + Bactoprenyl diphosphate in the cytosol. Undecaprenyl diphosphate synthase (EC 2.5.1.31), no gene assigned.
- NADP + 2-C-methyl-D-erythritol4-phosphate ⇌ NADPH + H+ + 1-deoxy-D-xylulose5-phosphate in the cytosol. 1-Deoxy-D-xylulose-5-phosphate isomeroreductase (EC 1.1.1.267), encoded by dxr.
- NADH + H+ + 1-Hydroxy-2-methyl-2-butenyl 4-diphosphate → H2O + NAD + DMAPP in the cytosol. 1-hydroxy-2-methyl-2-(E)-butenyl 4-diphosphate reductase (dmpp) (EC 1.17.1.2), encoded by CAURI_RS04980.
- NADH + H+ + 1-Hydroxy-2-methyl-2-butenyl 4-diphosphate → H2O + NAD + Isopentenyldiphosphate in the cytosol. isopentenyl-diphosphate:NAD+ oxidoreductase (EC 1.17.1.2), encoded by CAURI_RS04980.
- CTP + 2-C-methyl-D-erythritol4-phosphate ⇌ PPi + 4--cytidine5-diphospho-2-C-methyl-D-erythritol in the cytosol. CTP: 2-C-Methyl-D-erythritol 4-phosphate cytidylyltransferase (EC 2.7.7.60), encoded by ispD.
- ATP + 4--cytidine5-diphospho-2-C-methyl-D-erythritol ⇌ ADP + H+ + 2-phospho-4--cytidine5-diphospho-2-C-methyl-D-erythritol in the cytosol. ATP:4-(Cytidine 5'-diphospho)-2-C-methyl-D-erythritol 2-phosphotransferase (EC 2.7.1.148), encoded by CAURI_RS04490.
- 2-phospho-4--cytidine5-diphospho-2-C-methyl-D-erythritol ⇌ CMP + 2-C-methyl-D-erythritol2-4-cyclodiphosphate in the cytosol. 2-Phospho-4-(cytidine 5'-diphospho)-2-C-methyl-D-erythritol CMP-lyase (cyclizing) (EC 4.6.1.12), encoded by ispF.
- NADPH + H+ + 1-Hydroxy-2-methyl-2-butenyl 4-diphosphate → H2O + NADP + Isopentenyldiphosphate in the cytosol. isopentenyl-diphosphate:NAD(P)+ oxidoreductase (EC 1.17.1.2), encoded by CAURI_RS04980.

Genes: CAURI_RS04980, CAURI_RS01910, CAURI_RS08770, dxr, idi, ispF, CAURI_RS04490, ispD